Fatty acid degradation - Klebsiella sp. LTGPAF-6F
KEGG pathway kll00071
Organism: Klebsiella sp. LTGPAF-6F (Prokaryotes > Bacteria > Enterobacteria > Klebsiella)
Derived from the reference map by orthology, which does not show that the pathway is active here.
Class: Metabolism > Lipid metabolism

beta-Oxidation (module M00087, complete in this genome):
(1) Palmitoyl-CoA => trans-Hexadec-2-enoyl-CoA. Palmitoyl-CoA + FAD <=> trans-Hexadec-2-enoyl-CoA + FADH2 (R01279, EC 1.3.99.-). Catalysed by acyl-CoA dehydrogenase: fadE (BJF97_05985).
(2) trans-Hexadec-2-enoyl-CoA <=> (S)-3-Hydroxyhexadecanoyl-CoA. (S)-3-Hydroxyhexadecanoyl-CoA <=> trans-Hexadec-2-enoyl-CoA + H2O (R04738, EC 4.2.1.17). Catalysed by enoyl-CoA hydratase: BJF97_13660; 3-hydroxyacyl-CoA dehydrogenase / enoyl-CoA hydratase / 3-hydroxybutyryl-CoA epimerase: BJF97_20830; 3-hydroxyacyl-CoA dehydrogenase / enoyl-CoA hydratase / 3-hydroxybutyryl-CoA epimerase / enoyl-CoA isomerase: BJF97_01155.
(3) (S)-3-Hydroxyhexadecanoyl-CoA <=> 3-Oxopalmitoyl-CoA. (S)-3-Hydroxyhexadecanoyl-CoA + NAD+ <=> 3-Oxopalmitoyl-CoA + NADH + H+ (R04737, EC 1.1.1.35). Catalysed by 3-hydroxyacyl-CoA dehydrogenase / enoyl-CoA hydratase / 3-hydroxybutyryl-CoA epimerase: BJF97_20830; 3-hydroxyacyl-CoA dehydrogenase / enoyl-CoA hydratase / 3-hydroxybutyryl-CoA epimerase / enoyl-CoA isomerase: BJF97_01155.
(4) 3-Oxopalmitoyl-CoA <=> Tetradecanoyl-CoA + Acetyl-CoA. Tetradecanoyl-CoA + Acetyl-CoA <=> CoA + 3-Oxopalmitoyl-CoA (R03991, EC 2.3.1.16). Catalysed by acetyl-CoA acyltransferase: fadA (BJF97_01150), fadI (BJF97_20835).
(5) Tetradecanoyl-CoA => trans-Tetradec-2-enoyl-CoA. Tetradecanoyl-CoA + FAD <=> trans-Tetradec-2-enoyl-CoA + FADH2 (R03990, EC 1.3.99.-). Catalysed by acyl-CoA dehydrogenase: fadE.
(6) trans-Tetradec-2-enoyl-CoA <=> (S)-3-Hydroxytetradecanoyl-CoA. (S)-3-Hydroxytetradecanoyl-CoA <=> trans-Tetradec-2-enoyl-CoA + H2O (R04740, EC 4.2.1.17). Catalysed by enoyl-CoA hydratase: BJF97_13660; 3-hydroxyacyl-CoA dehydrogenase / enoyl-CoA hydratase / 3-hydroxybutyryl-CoA epimerase: BJF97_20830; 3-hydroxyacyl-CoA dehydrogenase / enoyl-CoA hydratase / 3-hydroxybutyryl-CoA epimerase / enoyl-CoA isomerase: BJF97_01155.
(7) (S)-3-Hydroxytetradecanoyl-CoA <=> 3-Oxotetradecanoyl-CoA. (S)-3-Hydroxytetradecanoyl-CoA + NAD+ <=> 3-Oxotetradecanoyl-CoA + NADH (R04739, EC 1.1.1.35). Catalysed by 3-hydroxyacyl-CoA dehydrogenase / enoyl-CoA hydratase / 3-hydroxybutyryl-CoA epimerase: BJF97_20830; 3-hydroxyacyl-CoA dehydrogenase / enoyl-CoA hydratase / 3-hydroxybutyryl-CoA epimerase / enoyl-CoA isomerase: BJF97_01155.
(8) 3-Oxotetradecanoyl-CoA <=> Lauroyl-CoA + Acetyl-CoA. Lauroyl-CoA + Acetyl-CoA <=> CoA + 3-Oxotetradecanoyl-CoA (R03858, EC 2.3.1.16). Catalysed by acetyl-CoA acyltransferase: fadA, fadI.
(9) Lauroyl-CoA => 2-trans-Dodecenoyl-CoA. Lauroyl-CoA + FAD <=> 2-trans-Dodecenoyl-CoA + FADH2 (R03857, EC 1.3.99.-). Catalysed by acyl-CoA dehydrogenase: fadE.
(10) 2-trans-Dodecenoyl-CoA <=> (S)-3-Hydroxydodecanoyl-CoA. (S)-3-Hydroxydodecanoyl-CoA <=> 2-trans-Dodecenoyl-CoA + H2O (R04170, EC 4.2.1.17). Catalysed by enoyl-CoA hydratase: BJF97_13660; 3-hydroxyacyl-CoA dehydrogenase / enoyl-CoA hydratase / 3-hydroxybutyryl-CoA epimerase: BJF97_20830; 3-hydroxyacyl-CoA dehydrogenase / enoyl-CoA hydratase / 3-hydroxybutyryl-CoA epimerase / enoyl-CoA isomerase: BJF97_01155.
(11) (S)-3-Hydroxydodecanoyl-CoA <=> 3-Oxododecanoyl-CoA. (S)-3-Hydroxydodecanoyl-CoA + NAD+ <=> 3-Oxododecanoyl-CoA + NADH + H+ (R04741, EC 1.1.1.35). Catalysed by 3-hydroxyacyl-CoA dehydrogenase / enoyl-CoA hydratase / 3-hydroxybutyryl-CoA epimerase: BJF97_20830; 3-hydroxyacyl-CoA dehydrogenase / enoyl-CoA hydratase / 3-hydroxybutyryl-CoA epimerase / enoyl-CoA isomerase: BJF97_01155.
(12) 3-Oxododecanoyl-CoA <=> Decanoyl-CoA + Acetyl-CoA. Decanoyl-CoA + Acetyl-CoA <=> CoA + 3-Oxododecanoyl-CoA (R04742, EC 2.3.1.16). Catalysed by acetyl-CoA acyltransferase: fadA, fadI.
(13) Decanoyl-CoA => trans-Dec-2-enoyl-CoA. Decanoyl-CoA + FAD <=> trans-Dec-2-enoyl-CoA + FADH2 (R04754, EC 1.3.99.-). Catalysed by acyl-CoA dehydrogenase: fadE.
(14) trans-Dec-2-enoyl-CoA <=> (S)-Hydroxydecanoyl-CoA. (S)-Hydroxydecanoyl-CoA <=> trans-Dec-2-enoyl-CoA + H2O (R04744, EC 4.2.1.17). Catalysed by enoyl-CoA hydratase: BJF97_13660; 3-hydroxyacyl-CoA dehydrogenase / enoyl-CoA hydratase / 3-hydroxybutyryl-CoA epimerase: BJF97_20830; 3-hydroxyacyl-CoA dehydrogenase / enoyl-CoA hydratase / 3-hydroxybutyryl-CoA epimerase / enoyl-CoA isomerase: BJF97_01155.
(15) (S)-Hydroxydecanoyl-CoA <=> 3-Oxodecanoyl-CoA. Reaction R04743. No gene is listed for this step.
(16) 3-Oxodecanoyl-CoA <=> Octanoyl-CoA + Acetyl-CoA. Octanoyl-CoA + Acetyl-CoA <=> CoA + 3-Oxodecanoyl-CoA (R03778, EC 2.3.1.16). Catalysed by acetyl-CoA acyltransferase: fadA, fadI.
(17) Octanoyl-CoA => trans-Oct-2-enoyl-CoA. Octanoyl-CoA + FAD <=> trans-Oct-2-enoyl-CoA + FADH2 (R03777, EC 1.3.99.-). Catalysed by acyl-CoA dehydrogenase: fadE.
(18) trans-Oct-2-enoyl-CoA <=> (S)-3-Hydroxyoctanoyl-CoA. (S)-3-Hydroxyoctanoyl-CoA <=> trans-Oct-2-enoyl-CoA + H2O (R04746, EC 4.2.1.17). Catalysed by enoyl-CoA hydratase: BJF97_13660; 3-hydroxyacyl-CoA dehydrogenase / enoyl-CoA hydratase / 3-hydroxybutyryl-CoA epimerase: BJF97_20830; 3-hydroxyacyl-CoA dehydrogenase / enoyl-CoA hydratase / 3-hydroxybutyryl-CoA epimerase / enoyl-CoA isomerase: BJF97_01155.
(19) (S)-3-Hydroxyoctanoyl-CoA <=> 3-Oxooctanoyl-CoA. (S)-3-Hydroxyoctanoyl-CoA + NAD+ <=> 3-Oxooctanoyl-CoA + NADH + H+ (R04745, EC 1.1.1.35). Catalysed by 3-hydroxyacyl-CoA dehydrogenase / enoyl-CoA hydratase / 3-hydroxybutyryl-CoA epimerase: BJF97_20830; 3-hydroxyacyl-CoA dehydrogenase / enoyl-CoA hydratase / 3-hydroxybutyryl-CoA epimerase / enoyl-CoA isomerase: BJF97_01155.
(20) 3-Oxooctanoyl-CoA <=> Hexanoyl-CoA + Acetyl-CoA. Hexanoyl-CoA + Acetyl-CoA <=> CoA + 3-Oxooctanoyl-CoA (R04747, EC 2.3.1.16). Catalysed by acetyl-CoA acyltransferase: fadA, fadI.
(21) Hexanoyl-CoA => trans-Hex-2-enoyl-CoA. Hexanoyl-CoA + FAD <=> trans-Hex-2-enoyl-CoA + FADH2 (R04751, EC 1.3.99.-). Catalysed by acyl-CoA dehydrogenase: fadE.
(22) trans-Hex-2-enoyl-CoA <=> (S)-Hydroxyhexanoyl-CoA. (S)-Hydroxyhexanoyl-CoA <=> trans-Hex-2-enoyl-CoA + H2O (R04749, EC 4.2.1.17). Catalysed by enoyl-CoA hydratase: BJF97_13660; 3-hydroxyacyl-CoA dehydrogenase / enoyl-CoA hydratase / 3-hydroxybutyryl-CoA epimerase: BJF97_20830; 3-hydroxyacyl-CoA dehydrogenase / enoyl-CoA hydratase / 3-hydroxybutyryl-CoA epimerase / enoyl-CoA isomerase: BJF97_01155.
(23) (S)-Hydroxyhexanoyl-CoA <=> 3-Oxohexanoyl-CoA. (S)-Hydroxyhexanoyl-CoA + NAD+ <=> 3-Oxohexanoyl-CoA + NADH + H+ (R04748, EC 1.1.1.35). Catalysed by 3-hydroxyacyl-CoA dehydrogenase / enoyl-CoA hydratase / 3-hydroxybutyryl-CoA epimerase: BJF97_20830; 3-hydroxyacyl-CoA dehydrogenase / enoyl-CoA hydratase / 3-hydroxybutyryl-CoA epimerase / enoyl-CoA isomerase: BJF97_01155.
(24) 3-Oxohexanoyl-CoA <=> Butanoyl-CoA + Acetyl-CoA. Acetyl-CoA + Butanoyl-CoA <=> CoA + 3-Oxohexanoyl-CoA (R01177, EC 2.3.1.16, 2.3.1.9). Catalysed by acetyl-CoA C-acetyltransferase: BJF97_24070, BJF97_24285; acetyl-CoA acyltransferase: fadA, fadI.
(25) Butanoyl-CoA => Crotonoyl-CoA. Butanoyl-CoA + FAD <=> FADH2 + Crotonoyl-CoA (R01175, EC 1.3.99.-). Catalysed by acyl-CoA dehydrogenase: fadE.
(26) Crotonoyl-CoA <=> (S)-3-Hydroxybutanoyl-CoA. (S)-3-Hydroxybutanoyl-CoA <=> Crotonoyl-CoA + H2O (R03026, EC 4.2.1.17). Catalysed by enoyl-CoA hydratase: BJF97_13660; 3-hydroxyacyl-CoA dehydrogenase / enoyl-CoA hydratase / 3-hydroxybutyryl-CoA epimerase: BJF97_20830; 3-hydroxyacyl-CoA dehydrogenase / enoyl-CoA hydratase / 3-hydroxybutyryl-CoA epimerase / enoyl-CoA isomerase: BJF97_01155.
(27) (S)-3-Hydroxybutanoyl-CoA <=> Acetoacetyl-CoA. (S)-3-Hydroxybutanoyl-CoA + NAD+ <=> Acetoacetyl-CoA + NADH + H+ (R01975, EC 1.1.1.35). Catalysed by 3-hydroxyacyl-CoA dehydrogenase / enoyl-CoA hydratase / 3-hydroxybutyryl-CoA epimerase: BJF97_20830; 3-hydroxyacyl-CoA dehydrogenase / enoyl-CoA hydratase / 3-hydroxybutyryl-CoA epimerase / enoyl-CoA isomerase: BJF97_01155.
(28) Acetoacetyl-CoA <=> Acetyl-CoA. 2 Acetyl-CoA <=> CoA + Acetoacetyl-CoA (R00238, EC 2.3.1.16, 2.3.1.9). Catalysed by acetyl-CoA C-acetyltransferase: BJF97_24070, BJF97_24285; acetyl-CoA acyltransferase: fadA, fadI.

Further reactions:
  Hexadecanoic acid <=> Palmitoyl-CoA. ATP + Hexadecanoic acid + CoA <=> AMP + Palmitoyl-CoA + Diphosphate (R01280, EC 6.2.1.3). Catalysed by long-chain-fatty-acid---CoA ligase: BJF97_17735, BJF97_24270.
  (S)-3-Hydroxybutanoyl-CoA <=> (R)-3-Hydroxybutanoyl-CoA (R03276, EC 5.1.2.3). Catalysed by 3-hydroxyacyl-CoA dehydrogenase / enoyl-CoA hydratase / 3-hydroxybutyryl-CoA epimerase: BJF97_20830; 3-hydroxyacyl-CoA dehydrogenase / enoyl-CoA hydratase / 3-hydroxybutyryl-CoA epimerase / enoyl-CoA isomerase: BJF97_01155.
  Acyl-carrier protein + Long-chain fatty acid <=> Long-chain acyl-[acyl-carrier protein]. ATP + Long-chain fatty acid + Acyl-carrier protein <=> AMP + Diphosphate + Long-chain acyl-[acyl-carrier protein] (R01406, EC 6.2.1.20). Catalysed by acyl-[acyl-carrier-protein]-phospholipid O-acyltransferase / long-chain-fatty-acid--[acyl-carrier-protein] ligase: BJF97_23925.
  cis,cis-3,6-Dodecadienoyl-CoA <=> trans,cis-Lauro-2,6-dienoyl-CoA (R04756, EC 5.3.3.8). Catalysed by 3-hydroxyacyl-CoA dehydrogenase / enoyl-CoA hydratase / 3-hydroxybutyryl-CoA epimerase / enoyl-CoA isomerase: BJF97_01155.
  Primary alcohol <=> Aldehyde. Primary alcohol + NAD+ <=> Aldehyde + NADH + H+ (R00623, EC 1.1.1.1). Catalysed by S-(hydroxymethyl)glutathione dehydrogenase / alcohol dehydrogenase: BJF97_13800, BJF97_30515; acetaldehyde dehydrogenase / alcohol dehydrogenase: BJF97_17185; alcohol dehydrogenase, propanol-preferring: BJF97_14325; alcohol dehydrogenase: BJF97_00445, BJF97_30560.

Modules complete in this genome:
  beta-Oxidation, acyl-CoA synthesis (M00086)
  beta-Oxidation (M00087)
